2702.165 (emmamglass/bacterialvaginosis_interactions): Alanine, aspartate and glutamate metabolism
Organism: Gardnerella vaginalis
9 reactions and 13 genes.
The model file names no subsystems; reactions are grouped by the subsystem or pathway that their identifiers have in BiGG, VMH, KEGG or MetaCyc, so a group may be only a fragment of its pathway.
Gene identifiers with a prefix, such as gvg:HMPREF0421_20588, appear to be sequence matches in KEGG and can belong to other species.

1. ARGSS, EC 6.3.4.5
   Citrulline + ATP + L-Aspartate → PPi + AMP + 2 H+ + L-Argininosuccinate  (cytosol)
   Genes: gvg:HMPREF0421_20588

2. 2-(Nomega-L-arginino)succinate arginine-lyase (fumarate-forming), EC 4.3.2.1
   L-Argininosuccinate ⇌ L-Arginine + Fumarate  (cytosol)
   Genes: gvg:HMPREF0421_20589

3. Glucosamine--Fructose-6-Phosphate Aminotransferase (Isomerizing), EC 2.6.1.16
   L-Glutamine + D-fructose-6-phosphate ⇌ L-Glutamate + D-Glucosamine phosphate  (cytosol)
   Genes: gvh:HMPREF9231_0647

4. ALT, EC 2.6.1.2
   2-Oxoglutarate + L-Alanine ⇌ Pyruvate + L-Glutamate  (cytosol)
   Genes: gvg:HMPREF0421_20798 or gvg:HMPREF0421_20226

5. 2-oxoglutarate-glutamate aminotransferase, EC 2.6.1.1
   2-Oxoglutarate + L-Aspartate ⇌ L-Glutamate + Oxaloacetate  (cytosol)
   Genes: gvg:HMPREF0421_20325

6. GOGAT, EC 1.4.1.13
   NADP + 2 L-Glutamate ⇌ NADPH + 2-Oxoglutarate + L-Glutamine + H+  (cytosol)
   Genes: dps:DP0632 or tle:Tlet_0421

7. Glutamate Dehydrogenase 2, EC 1.4.1.3, 1.4.1.4
   H2O + NADP + L-Glutamate ⇌ NADPH + NH3 + 2-Oxoglutarate + H+  (cytosol)
   Genes: dps:DP0632 or tle:Tlet_0421

8. GLUN, EC 3.5.1.2, 3.5.1.38, 6.3.5.4
   H2O + L-Glutamine → NH3 + L-Glutamate  (cytosol)
   Genes: gvg:HMPREF0421_20757 or gvg:HMPREF0421_20758 or haxi:HAALTHF_04080n

9. Glutamate-Ammonia Ligase, EC 6.3.1.2
   ATP + NH3 + L-Glutamate → ADP + Phosphate + L-Glutamine + H+  (cytosol)
   Genes: gva:HMPREF0424_1112 or gvg:HMPREF0421_20432